Biosynthesis of amino acids - Ignatzschineria larvae
KEGG pathway ilv01230
Organism: Ignatzschineria larvae (Prokaryotes > Bacteria > other Gammaproteobacteria > Ignatzschineria)
The steps and any description are KEGG's general ones. This genome's genes are matched to them by orthology.
Only part of this genome's gene assignments is listed here.
Class: Pathway map

[Lysine biosynthesis, DAP dehydrogenase pathway, aspartate => lysine (module M00526, complete in this genome)]
(1) L-Aspartate => 4-Phospho-L-aspartate. Reaction R00480.
(2) 4-Phospho-L-aspartate => L-Aspartate 4-semialdehyde. L-Aspartate 4-semialdehyde + Orthophosphate + NADP+ <=> 4-Phospho-L-aspartate + NADPH + H+ (R02291, EC 1.2.1.11). Catalysed by aspartate-semialdehyde dehydrogenase: asd (WMO13_05695).
(3) L-Aspartate 4-semialdehyde => (2S,4S)-4-Hydroxy-2,3,4,5-tetrahydrodipicolinate. L-Aspartate 4-semialdehyde + Pyruvate <=> (2S,4S)-4-Hydroxy-2,3,4,5-tetrahydrodipicolinate + H2O (R10147, EC 4.3.3.7). Catalysed by 4-hydroxy-tetrahydrodipicolinate synthase: dapA (WMO13_01635).
(4) (2S,4S)-4-Hydroxy-2,3,4,5-tetrahydrodipicolinate => 2,3,4,5-Tetrahydrodipicolinate. 2,3,4,5-Tetrahydrodipicolinate + NAD+ + H2O <=> (2S,4S)-4-Hydroxy-2,3,4,5-tetrahydrodipicolinate + NADH + H+ (R04198, EC 1.17.1.8). Catalysed by 4-hydroxy-tetrahydrodipicolinate reductase: dapB (WMO13_08025). Alternatively: 2,3,4,5-Tetrahydrodipicolinate + NADP+ + H2O <=> (2S,4S)-4-Hydroxy-2,3,4,5-tetrahydrodipicolinate + NADPH + H+ (R04199, EC 1.17.1.8). Catalysed by 4-hydroxy-tetrahydrodipicolinate reductase: dapB.
(5) 2,3,4,5-Tetrahydrodipicolinate => L-2-Amino-6-oxoheptanedioate. L-2-Amino-6-oxoheptanedioate <=> 2,3,4,5-Tetrahydrodipicolinate + H2O (R04336). Non-enzymatic.
(6) L-2-Amino-6-oxoheptanedioate => meso-2,6-Diaminoheptanedioate. Reaction R02755.
(7) meso-2,6-Diaminoheptanedioate => L-Lysine. meso-2,6-Diaminoheptanedioate <=> L-Lysine + CO2 (R00451, EC 4.1.1.20). Catalysed by diaminopimelate decarboxylase: lysA (WMO13_10240).

[Glycolysis, core module involving three-carbon compounds (module M00002, complete in this genome)]
(1) Glycerone phosphate <=> D-Glyceraldehyde 3-phosphate. D-Glyceraldehyde 3-phosphate <=> Glycerone phosphate (R01015, EC 5.3.1.1). Catalysed by triosephosphate isomerase (TIM): tpiA (WMO13_03150).
(2) D-Glyceraldehyde 3-phosphate <=> 3-Phospho-D-glyceroyl phosphate. D-Glyceraldehyde 3-phosphate + Orthophosphate + NAD+ <=> 3-Phospho-D-glyceroyl phosphate + NADH + H+ (R01061, EC 1.2.1.12). Catalysed by glyceraldehyde 3-phosphate dehydrogenase (phosphorylating): gap (WMO13_05165).
(3) 3-Phospho-D-glyceroyl phosphate <=> 3-Phospho-D-glycerate. Reaction R01512.
(4) 3-Phospho-D-glycerate <=> 2-Phospho-D-glycerate. 2-Phospho-D-glycerate <=> 3-Phospho-D-glycerate (R01518, EC 5.4.2.12). Catalysed by 2,3-bisphosphoglycerate-independent phosphoglycerate mutase: gpmI (WMO13_03050).
(5) 2-Phospho-D-glycerate <=> Phosphoenolpyruvate. 2-Phospho-D-glycerate <=> Phosphoenolpyruvate + H2O (R00658, EC 4.2.1.11). Catalysed by enolase 1/2/3: eno (WMO13_09965).
(6) Phosphoenolpyruvate => Pyruvate. ATP + Pyruvate <=> ADP + Phosphoenolpyruvate (R00200, EC 2.7.1.40). Catalysed by pyruvate kinase: pyk (WMO13_09505).

[Pentose phosphate pathway, non-oxidative phase, fructose-6P => ribose-5P (module M00007, complete in this genome)]
(1) D-Fructose 6-phosphate + D-Glyceraldehyde 3-phosphate <=> D-Erythrose 4-phosphate + D-Xylulose 5-phosphate (R01067, EC 2.2.1.1). Catalysed by transketolase: tkt (WMO13_03005).
(2) D-Erythrose 4-phosphate + D-Fructose 6-phosphate <=> Sedoheptulose 7-phosphate + D-Glyceraldehyde 3-phosphate. Sedoheptulose 7-phosphate + D-Glyceraldehyde 3-phosphate <=> D-Erythrose 4-phosphate + D-Fructose 6-phosphate (R08575, EC 2.2.1.2). Catalysed by transaldolase: tal (WMO13_03330).
(3) Sedoheptulose 7-phosphate + D-Glyceraldehyde 3-phosphate <=> D-Ribose 5-phosphate + D-Xylulose 5-phosphate (R01641, EC 2.2.1.1). Catalysed by transketolase: tkt.
(4) D-Xylulose 5-phosphate <=> D-Ribulose 5-phosphate. D-Ribulose 5-phosphate <=> D-Xylulose 5-phosphate (R01529, EC 5.1.3.1). Catalysed by ribulose-phosphate 3-epimerase: rpe (WMO13_02295).
(5) D-Ribulose 5-phosphate <=> D-Ribose 5-phosphate. D-Ribose 5-phosphate <=> D-Ribulose 5-phosphate (R01056, EC 5.3.1.6). Catalysed by ribose 5-phosphate isomerase A: rpiA (WMO13_10565).

[Shikimate pathway, phosphoenolpyruvate + erythrose-4P => chorismate (module M00022, complete in this genome)]
(1) Phosphoenolpyruvate + D-Erythrose 4-phosphate => 2-Dehydro-3-deoxy-D-arabino-heptonate 7-phosphate. Reaction R01826.
(2) 2-Dehydro-3-deoxy-D-arabino-heptonate 7-phosphate => 3-Dehydroquinate. 2-Dehydro-3-deoxy-D-arabino-heptonate 7-phosphate <=> 3-Dehydroquinate + Orthophosphate (R03083, EC 4.2.3.4). Catalysed by 3-dehydroquinate synthase: aroB (WMO13_06880).
(3) 3-Dehydroquinate => 3-Dehydroshikimate. 3-Dehydroquinate <=> 3-Dehydroshikimate + H2O (R03084, EC 4.2.1.10). Catalysed by 3-dehydroquinate dehydratase II: aroQ (WMO13_02495).
(4) 3-Dehydroshikimate => Shikimate. Reaction R02413.
(5) Shikimate => Shikimate 3-phosphate. Reaction R02412.
(6) Shikimate 3-phosphate => 5-O-(1-Carboxyvinyl)-3-phosphoshikimate. Phosphoenolpyruvate + Shikimate 3-phosphate <=> Orthophosphate + 5-O-(1-Carboxyvinyl)-3-phosphoshikimate (R03460, EC 2.5.1.19). Catalysed by 3-phosphoshikimate 1-carboxyvinyltransferase: aroA (WMO13_09730).
(7) 5-O-(1-Carboxyvinyl)-3-phosphoshikimate => Chorismate. 5-O-(1-Carboxyvinyl)-3-phosphoshikimate <=> Chorismate + Orthophosphate (R01714, EC 4.2.3.5). Catalysed by chorismate synthase: aroC (WMO13_03685).

[Phenylalanine biosynthesis, chorismate => phenylpyruvate => phenylalanine (module M00024, complete in this genome)]
(1) Chorismate <=> Prephenate (R01715, EC 5.4.99.5). Catalysed by chorismate mutase / prephenate dehydratase: pheA (WMO13_10320).
(2) Prephenate => Phenylpyruvate. Prephenate <=> Phenylpyruvate + H2O + CO2 (R01373, EC 4.2.1.51). Catalysed by chorismate mutase / prephenate dehydratase: pheA.
(3) Phenylpyruvate => L-Phenylalanine. L-Phenylalanine + 2-Oxoglutarate <=> Phenylpyruvate + L-Glutamate (R00694, EC 2.6.1.9). Catalysed by histidinol-phosphate aminotransferase: hisC (WMO13_03985).

[Cysteine biosynthesis, serine => cysteine (module M00021, complete in this genome)]
(1) L-Serine => O-Acetyl-L-serine. L-Serine + Acetyl-CoA <=> O-Acetyl-L-serine + CoA (R00586, EC 2.3.1.30). Catalysed by serine O-acetyltransferase: epsC (WMO13_02015).
(2) O-Acetyl-L-serine + Hydrogen sulfide => L-Cysteine. O-Acetyl-L-serine + Hydrogen sulfide <=> L-Cysteine + Acetate (R00897, EC 2.5.1.47). Catalysed by cysteine synthase: cysK (WMO13_10220).

[Proline biosynthesis, glutamate => proline (module M00015, complete in this genome)]
(1) L-Glutamate => L-Glutamyl 5-phosphate. ATP + L-Glutamate <=> ADP + L-Glutamyl 5-phosphate (R00239, EC 2.7.2.11). Catalysed by glutamate 5-kinase: proB (WMO13_04590).
(2) L-Glutamyl 5-phosphate => L-Glutamate 5-semialdehyde. Reaction R03313.
(3) L-Glutamate 5-semialdehyde => (S)-1-Pyrroline-5-carboxylate. L-Glutamate 5-semialdehyde <=> (S)-1-Pyrroline-5-carboxylate + H2O (R03314). Non-enzymatic.
(4) (S)-1-Pyrroline-5-carboxylate => L-Proline. L-Proline + NADP+ <=> (S)-1-Pyrroline-5-carboxylate + NADPH + H+ (R01251, EC 1.5.1.2). Catalysed by pyrroline-5-carboxylate reductase: proC (WMO13_01425).

[Valine/isoleucine biosynthesis, pyruvate => valine / 2-oxobutanoate => isoleucine (module M00019, partly present)]
(1) Pyruvate => (S)-2-Acetolactate. (S)-2-Acetolactate + CO2 <=> 2 Pyruvate (R00226, EC 2.2.1.6). Catalysed by acetolactate synthase I/II/III large subunit: ilvB (WMO13_03440); acetolactate synthase I/III small subunit: ilvN (WMO13_03435).
(2) (S)-2-Acetolactate <=> 3-Hydroxy-3-methyl-2-oxobutanoic acid (R05071, EC 1.1.1.86). Catalysed by ketol-acid reductoisomerase: ilvC (WMO13_03430).
(3) 3-Hydroxy-3-methyl-2-oxobutanoic acid => (R)-2,3-Dihydroxy-3-methylbutanoate. (R)-2,3-Dihydroxy-3-methylbutanoate + NADP+ <=> 3-Hydroxy-3-methyl-2-oxobutanoic acid + NADPH + H+ (R04440, EC 1.1.1.86). Catalysed by ketol-acid reductoisomerase: ilvC.
  Alternative to steps 2-3: (S)-2-Acetolactate => (R)-2,3-Dihydroxy-3-methylbutanoate. (R)-2,3-Dihydroxy-3-methylbutanoate + NADP+ <=> (S)-2-Acetolactate + NADPH + H+ (R04439, EC 1.1.1.86). Catalysed by ketol-acid reductoisomerase: ilvC.
(4) (R)-2,3-Dihydroxy-3-methylbutanoate => 3-Methyl-2-oxobutanoic acid. (R)-2,3-Dihydroxy-3-methylbutanoate <=> 3-Methyl-2-oxobutanoic acid + H2O (R04441, EC 4.2.1.9). Catalysed by dihydroxy-acid dehydratase: ilvD (WMO13_03820).
(5) 3-Methyl-2-oxobutanoic acid <=> L-Valine. Reaction R01214.
(6) New starting compound: 2-Oxobutanoate => (S)-2-Aceto-2-hydroxybutanoate. Pyruvate + 2-Oxobutanoate <=> (S)-2-Aceto-2-hydroxybutanoate + CO2 (R08648, EC 2.2.1.6). Catalysed by acetolactate synthase I/II/III large subunit: ilvB; acetolactate synthase I/III small subunit: ilvN.
(7) (S)-2-Aceto-2-hydroxybutanoate <=> (R)-3-Hydroxy-3-methyl-2-oxopentanoate (R05069, EC 1.1.1.86). Catalysed by ketol-acid reductoisomerase: ilvC.
(8) (R)-3-Hydroxy-3-methyl-2-oxopentanoate => (R)-2,3-Dihydroxy-3-methylpentanoate. (R)-2,3-Dihydroxy-3-methylpentanoate + NADP+ <=> (R)-3-Hydroxy-3-methyl-2-oxopentanoate + NADPH + H+ (R05068, EC 1.1.1.86). Catalysed by ketol-acid reductoisomerase: ilvC.
(9) (R)-2,3-Dihydroxy-3-methylpentanoate => (S)-3-Methyl-2-oxopentanoic acid. (R)-2,3-Dihydroxy-3-methylpentanoate <=> (S)-3-Methyl-2-oxopentanoic acid + H2O (R05070, EC 4.2.1.9). Catalysed by dihydroxy-acid dehydratase: ilvD.
(10) (S)-3-Methyl-2-oxopentanoic acid <=> L-Isoleucine. Reaction R02199.

[Histidine biosynthesis, PRPP => histidine (module M00026, partly present)]
(1) 5-Phospho-alpha-D-ribose 1-diphosphate => 1-(5-Phospho-D-ribosyl)-ATP. 1-(5-Phospho-D-ribosyl)-ATP + Diphosphate <=> ATP + 5-Phospho-alpha-D-ribose 1-diphosphate (R01071, EC 2.4.2.17). Catalysed by ATP phosphoribosyltransferase: hisG (WMO13_03975).
(2) 1-(5-Phospho-D-ribosyl)-ATP => Phosphoribosyl-AMP. 1-(5-Phospho-D-ribosyl)-ATP + H2O <=> Phosphoribosyl-AMP + Diphosphate (R04035, EC 3.6.1.31). Catalysed by phosphoribosyl-AMP cyclohydrolase / phosphoribosyl-ATP pyrophosphohydrolase: hisIE (WMO13_04005).
(3) Phosphoribosyl-AMP => 5-(5-Phospho-D-ribosylaminoformimino)-1-(5-phosphoribosyl)-imidazole-4-carboxamide. Phosphoribosyl-AMP + H2O <=> 5-(5-Phospho-D-ribosylaminoformimino)-1-(5-phosphoribosyl)-imidazole-4-carboxamide (R04037, EC 3.5.4.19). Catalysed by phosphoribosyl-AMP cyclohydrolase / phosphoribosyl-ATP pyrophosphohydrolase: hisIE.
(4) 5-(5-Phospho-D-ribosylaminoformimino)-1-(5-phosphoribosyl)-imidazole-4-carboxamide <=> N-(5'-Phospho-D-1'-ribulosylformimino)-5-amino-1-(5''-phospho-D-ribosyl)-4-imidazolecarboxamide (R04640, EC 5.3.1.16). Catalysed by phosphoribosylformimino-5-aminoimidazole carboxamide ribotide isomerase: hisA (WMO13_03995).
(5) N-(5'-Phospho-D-1'-ribulosylformimino)-5-amino-1-(5''-phospho-D-ribosyl)-4-imidazolecarboxamide => D-erythro-1-(Imidazol-4-yl)glycerol 3-phosphate. Reaction R04558.
(6) D-erythro-1-(Imidazol-4-yl)glycerol 3-phosphate => 3-(Imidazol-4-yl)-2-oxopropyl phosphate. D-erythro-1-(Imidazol-4-yl)glycerol 3-phosphate <=> 3-(Imidazol-4-yl)-2-oxopropyl phosphate + H2O (R03457, EC 4.2.1.19). Catalysed by imidazoleglycerol-phosphate dehydratase / histidinol-phosphatase: hisB (WMO13_03990).
(7) 3-(Imidazol-4-yl)-2-oxopropyl phosphate => L-Histidinol phosphate. L-Histidinol phosphate + 2-Oxoglutarate <=> 3-(Imidazol-4-yl)-2-oxopropyl phosphate + L-Glutamate (R03243, EC 2.6.1.9). Catalysed by histidinol-phosphate aminotransferase: hisC.
(8) L-Histidinol phosphate => L-Histidinol. L-Histidinol phosphate + H2O <=> L-Histidinol + Orthophosphate (R03013, EC 3.1.3.15). Catalysed by imidazoleglycerol-phosphate dehydratase / histidinol-phosphatase: hisB.
(9) L-Histidinol => L-Histidinal. L-Histidinol + NAD+ <=> L-Histidinal + NADH + H+ (R03012, EC 1.1.1.23). Catalysed by histidinol dehydrogenase: hisD (WMO13_03980).
(10) L-Histidinal => L-Histidine. L-Histidinal + H2O + NAD+ <=> L-Histidine + NADH + H+ (R01163, EC 1.1.1.23). Catalysed by histidinol dehydrogenase: hisD.

[Isoleucine biosynthesis, pyruvate => 2-oxobutanoate (module M00535, partly present)]
(1) Pyruvate => (R)-2-Methylmalate. Reaction R07399.
(2) (R)-2-Methylmalate => 2-Methylmaleate. (R)-2-Methylmalate <=> 2-Methylmaleate + H2O (R03896, EC 4.2.1.35). Catalysed by 3-isopropylmalate/(R)-2-methylmalate dehydratase large subunit: leuC (WMO13_04585); 3-isopropylmalate/(R)-2-methylmalate dehydratase small subunit: leuD (WMO13_04580).
(3) 2-Methylmaleate => D-erythro-3-Methylmalate. 2-Methylmaleate + H2O <=> D-erythro-3-Methylmalate (R03898, EC 4.2.1.35). Catalysed by 3-isopropylmalate/(R)-2-methylmalate dehydratase large subunit: leuC; 3-isopropylmalate/(R)-2-methylmalate dehydratase small subunit: leuD.
(4) D-erythro-3-Methylmalate => 2-Oxobutanoate. 2-Oxobutanoate + CO2 + NADH + H+ <=> D-erythro-3-Methylmalate + NAD+ (R00994, EC 1.1.1.85). Catalysed by 3-isopropylmalate dehydrogenase: leuB (WMO13_05700).

[Serine biosynthesis, glycerate-3P => serine (module M00020, partly present)]
(1) 3-Phospho-D-glycerate <=> 3-Phosphonooxypyruvate. 3-Phospho-D-glycerate + NAD+ <=> 3-Phosphonooxypyruvate + NADH + H+ (R01513, EC 1.1.1.95). Catalysed by D-3-phosphoglycerate dehydrogenase / 2-oxoglutarate reductase: serA (WMO13_01900).
(2) 3-Phosphonooxypyruvate <=> O-Phospho-L-serine. O-Phospho-L-serine + 2-Oxoglutarate <=> 3-Phosphonooxypyruvate + L-Glutamate (R04173, EC 2.6.1.52). Catalysed by phosphoserine aminotransferase: serC (WMO13_04745).
(3) O-Phospho-L-serine => L-Serine. Reaction R00582.

[Arginine biosynthesis, ornithine => arginine (module M00844, partly present)]
(1) Carbamoyl phosphate + L-Ornithine => L-Citrulline. Carbamoyl phosphate + L-Ornithine <=> Orthophosphate + L-Citrulline (R01398, EC 2.1.3.3). Catalysed by ornithine carbamoyltransferase: argF (WMO13_10630).
(2) L-Citrulline + L-Aspartate => N-(L-Arginino)succinate. Reaction R01954.
(3) N-(L-Arginino)succinate => L-Arginine + Fumarate. N-(L-Arginino)succinate <=> Fumarate + L-Arginine (R01086, EC 4.3.2.1). Catalysed by argininosuccinate lyase: argH (WMO13_03320).

[Further reactions]
  L-Homoserine => O-Succinyl-L-homoserine. Succinyl-CoA + L-Homoserine <=> CoA + O-Succinyl-L-homoserine (R01777, EC 2.3.1.46). Catalysed by homoserine O-succinyltransferase/O-acetyltransferase: metA (WMO13_08205).
  L-Homocysteine => L-Methionine. 5-Methyltetrahydrofolate + L-Homocysteine <=> Tetrahydrofolate + L-Methionine (R00946, EC 2.1.1.13). Catalysed by 5-methyltetrahydrofolate--homocysteine methyltransferase: metH (WMO13_09420).
  L-Homocysteine => L-Methionine. 5-Methyltetrahydropteroyltri-L-glutamate + L-Homocysteine <=> Tetrahydropteroyltri-L-glutamate + L-Methionine (R04405, EC 2.1.1.14). Catalysed by 5-methyltetrahydropteroyltriglutamate--homocysteine methyltransferase: metE (WMO13_09530).
  N-Acetyl-L-glutamate => N-Acetyl-L-glutamate 5-phosphate. ATP + N-Acetyl-L-glutamate <=> ADP + N-Acetyl-L-glutamate 5-phosphate (R02649, EC 2.7.2.8). Catalysed by acetylglutamate kinase: argB (WMO13_07345).
  N-Acetyl-L-glutamate 5-phosphate => N-Acetyl-L-glutamate 5-semialdehyde. N-Acetyl-L-glutamate 5-semialdehyde + Orthophosphate + NADP+ <=> N-Acetyl-L-glutamate 5-phosphate + NADPH + H+ (R03443, EC 1.2.1.38). Catalysed by N-acetyl-gamma-glutamyl-phosphate reductase: argC (WMO13_07355).
  L-Threonine => 2-Oxobutanoate. L-Threonine <=> 2-Oxobutanoate + Ammonia (R00996, EC 4.3.1.19). Catalysed by threonine dehydratase: ilvA (WMO13_01205).
  L-Methionine => S-Adenosyl-L-methionine. Orthophosphate + Diphosphate + S-Adenosyl-L-methionine <=> ATP + L-Methionine + H2O (R00177, EC 2.5.1.6). Catalysed by S-adenosylmethionine synthetase: metK (WMO13_06100).
  Indoleglycerol phosphate => L-Tryptophan. L-Serine + Indoleglycerol phosphate <=> L-Tryptophan + D-Glyceraldehyde 3-phosphate + H2O (R02722, EC 4.2.1.20). Catalysed by tryptophan synthase alpha chain: trpA (WMO13_03625).
  O-Phospho-L-homoserine => L-Threonine. O-Phospho-L-homoserine + H2O <=> L-Threonine + Orthophosphate (R01466, EC 4.2.3.1). Catalysed by threonine synthase: thrC (WMO13_01895).
  D-Fructose 1,6-bisphosphate <=> D-Glyceraldehyde 3-phosphate. D-Fructose 1,6-bisphosphate <=> Glycerone phosphate + D-Glyceraldehyde 3-phosphate (R01068, EC 4.1.2.13). Catalysed by fructose-bisphosphate aldolase, class II: fbaA (WMO13_02395).
  3-(4-Hydroxyphenyl)pyruvate => L-Tyrosine. L-Tyrosine + 2-Oxoglutarate <=> 3-(4-Hydroxyphenyl)pyruvate + L-Glutamate (R00734, EC 2.6.1.9). Catalysed by histidinol-phosphate aminotransferase: hisC.
  Citrate <=> Isocitrate (R01324, EC 4.2.1.3). Catalysed by aconitate hydratase A / 2-methylisocitrate dehydratase: acnA (WMO13_04990).
  L-Arogenate => L-Phenylalanine. L-Arogenate <=> L-Phenylalanine + H2O + CO2 (R00691, EC 4.2.1.51). Catalysed by chorismate mutase / prephenate dehydratase: pheA.
  3-Methyl-2-oxobutanoic acid => alpha-Isopropylmalate. alpha-Isopropylmalate + CoA <=> Acetyl-CoA + 3-Methyl-2-oxobutanoic acid + H2O (R01213, EC 2.3.3.13). Catalysed by 2-isopropylmalate synthase: leuA (WMO13_06105).
  alpha-Isopropylmalate => (2R,3S)-3-Isopropylmalate. (2R,3S)-3-Isopropylmalate <=> alpha-Isopropylmalate (R10170, EC 4.2.1.33). Catalysed by 3-isopropylmalate/(R)-2-methylmalate dehydratase large subunit: leuC; 3-isopropylmalate/(R)-2-methylmalate dehydratase small subunit: leuD.
  (2R,3S)-3-Isopropylmalate => 4-Methyl-2-oxopentanoate. (2R,3S)-3-Isopropylmalate + NAD+ <=> 4-Methyl-2-oxopentanoate + CO2 + NADH + H+ (R10052, EC 1.1.1.85). Catalysed by 3-isopropylmalate dehydrogenase: leuB.
  L-Aspartate => L-Asparagine. ATP + L-Aspartate + L-Glutamine + H2O <=> AMP + Diphosphate + L-Asparagine + L-Glutamate (R00578, EC 6.3.5.4). Catalysed by asparagine synthase (glutamine-hydrolysing): WMO13_00605.
  L-Glutamate => L-Glutamine. ATP + L-Glutamate + Ammonia <=> ADP + Orthophosphate + L-Glutamine (R00253, EC 6.3.1.2). Catalysed by glutamine synthetase: glnA (WMO13_01625).
  Glycine <=> L-Serine. 5,10-Methylenetetrahydrofolate + Glycine + H2O <=> Tetrahydrofolate + L-Serine (R00945, EC 2.1.2.1). Catalysed by glycine hydroxymethyltransferase: glyA (WMO13_02935).
  L-Serine => Pyruvate. L-Serine <=> Pyruvate + Ammonia (R00220, EC 4.3.1.19). Catalysed by threonine dehydratase: ilvA.
  (S)-1-Pyrroline-5-carboxylate => L-Proline. L-Proline + NAD+ <=> (S)-1-Pyrroline-5-carboxylate + NADH + H+ (R01248, EC 1.5.1.2). Catalysed by pyrroline-5-carboxylate reductase: proC.
  O-Phospho-L-serine => L-Cysteine. O-Phospho-L-serine + Hydrogen sulfide <=> L-Cysteine + Orthophosphate (R07274, EC 2.5.1.47). Catalysed by cysteine synthase: cysK.
  L-Histidinol => L-Histidine. L-Histidinol + 2 NAD+ + H2O <=> L-Histidine + 2 NADH + 2 H+ (R01158, EC 1.1.1.23). Catalysed by histidinol dehydrogenase: hisD.

[Modules complete in this genome]
  Lysine biosynthesis, DAP dehydrogenase pathway, aspartate => lysine (M00526)
  Cysteine biosynthesis, serine => cysteine (M00021)
  Shikimate pathway, phosphoenolpyruvate + erythrose-4P => chorismate (M00022)
  Phenylalanine biosynthesis, chorismate => phenylpyruvate => phenylalanine (M00024)
  Tyrosine biosynthesis, chorismate => HPP => tyrosine (M00025)
  Ornithine biosynthesis, glutamate => ornithine (M00028)
  Citrate cycle, first carbon oxidation, oxaloacetate => 2-oxoglutarate (M00010)
  Glycolysis, core module involving three-carbon compounds (M00002)
  Pentose phosphate pathway, non-oxidative phase, fructose-6P => ribose-5P (M00007)
  Proline biosynthesis, glutamate => proline (M00015)
  Leucine biosynthesis, 2-oxoisovalerate => 2-oxoisocaproate (M00432)
